One subsystem of No description (dengxiao01/model_contorl), a genome-scale metabolic model of Burkholderia pseudomallei K96243: 4 reactions and 4 genes.
The model file names no subsystems; reactions are grouped by the subsystem or pathway that their identifiers have in BiGG, VMH, KEGG or MetaCyc, so a group may be only a fragment of its pathway.

1. mnxr102097, EC 1.1.1.38, 1.1.1.40, 4.1.1.112, 4.1.1.3, 4.1.1.32, 4.1.2.52, 4.1.3.16, 4.1.3.17, 4.1.3.39, 4.4.1.1
   CO2 + pyruvate <-> H(+) + oxaloacetate  (generic compartment 1)
   Genes: BPSL2194

2. mnxr190509, EC 1.2.1.10, 1.2.1.57
   NADH + acetyl-CoA + H(+) <-> CoA + acetaldehyde + NAD(+)  (generic compartment 1)
   Genes: mhpF;BPSS1808

3. mnxr190571, EC 6.2.1.1, 6.2.1.17
   acetyl-CoA + diphosphate + AMP <-> acetate + ATP + CoA  (generic compartment 1)
   Genes: acsA;BPSS0375

4. mnxr95442, EC 4.1.1.4
   CO2 + acetone <-> H(+) + acetoacetate  (generic compartment 1)
   Genes: adc;BPSS0018

Genes: BPSL2194, mhpF;BPSS1808, acsA;BPSS0375, adc;BPSS0018

Subsystem: Pyruvate metabolism